One subsystem of AGORA 1.03 Bacillus altitudinis 41KF2b, a genome-scale metabolic model of Bacillus altitudinis 41KF2b: 12 reactions and 5 genes.

reaction | equation | compartment | EC | gene rule | PMID
adenosylcobinamide amidohydrolase | adenosyl-cobyric acid + 1-Aminopropan-2-ol <-> Adenosyl cobinamide + H2O | cytosol | - | g.239788.CDS.1307 | -
Adenosyl cobinamide kinase | Adenosyl cobinamide + ATP -> Adenosyl cobinamide phosphate + ADP + H+ | cytosol | 2.7.1.156 | g.239788.CDS.2769 | -
Adenosyl cobinamide phosphate guanyltransferase | Adenosyl cobinamide phosphate + GTP + H+ -> Adenosine-GDP-cobinamide + Diphosphate | cytosol | 2.7.7.62 | unknown gene | -
Adenosylcobalamin 5-phosphate synthase | Adenosine-GDP-cobinamide + N1-(alpha-D-ribosyl)-5,6-dimethylbenzimidazole -> Adenosylcobalamin + GMP + H+ | cytosol | 2.7.8.26 | unknown gene | -
Adenosyl cobinamide kinase (GTP) | Adenosyl cobinamide + GTP -> Adenosyl cobinamide phosphate + GDP + H+ | cytosol | - | g.239788.CDS.2769 | -
Cobinamide adenyltransferase | ATP + Cobinamide + H+ <-> Adenosyl cobinamide + triphosphate(5-) | cytosol | 2.5.1.17 | unknown gene | -
Oxygen Independent coproporphyrinogen-III oxidase | 2 S-Adenosyl-L-methionine + Coproporphyrinogen III -> 2 CO2 + 2 5-Deoxyadenosine + 2 L-methionine + Protoporphyrinogen IX | cytosol | 1.3.98.3, 1.3.99.22 | g.239788.CDS.3226 | -
alpha-ribazole 5-phosphate phosphatase | N1-(5-Phospho-alpha-D-ribosyl)-5,6-dimethylbenzimidazole + H2O -> phosphate + N1-(alpha-D-ribosyl)-5,6-dimethylbenzimidazole | cytosol | 3.1.3.73 | unknown gene | -
S adenosyl L methionine uroporphyrinogen III C methyltransferase | S-Adenosyl-L-methionine + Uroporphyrinogen III <-> S-Adenosyl-L-homocysteine + H+ + Precorrin 1 | cytosol | - | g.239788.CDS.182 | -
S adenosyl L methionine precorrin 1 C methyltransferase | S-Adenosyl-L-methionine + Precorrin 1 <-> S-Adenosyl-L-homocysteine + dihydrosirohydrochlorin | cytosol | - | g.239788.CDS.182 | -
sirohydrochlorin dehydrogenase (NAD) | dihydrosirohydrochlorin + NAD+ -> H+ + NADH + sirohydrochlorin | cytosol | 1.3.1.76 | unknown gene | -
sirohydrochlorin ferrochelatase | Fe2+ + sirohydrochlorin -> 3 H+ + Siroheme | cytosol | 4.99.1.4 | g.239788.CDS.636 | -

Subsystem: Vitamin B12 metabolism